One subsystem of 1321369.3 (emmamglass/PATHGENN), a genome-scale metabolic model of Staphylococcus aureus Bmb9393: 3 reactions and 1 gene.
The model file names no subsystems; reactions are grouped by the subsystem or pathway that their identifiers have in BiGG, VMH, KEGG or MetaCyc, so a group may be only a fragment of its pathway.
The model names genes by KEGG entries, such as saur:SABB_01123. These are probably homologs, not this organism's own genes.

reaction | equation | compartment | EC | gene rule | PMID
4,4'-Diapophytoene:Fad Oxidoreductase | FADH2 + 4,4'-Diaponeurosporene -> (6E,8E,10E,12E,14E,16E,18E)-2,6,10,15,19,23-hexamethyltetracosa-2,6,8,10,12,14,16,18,22-nonaene + FAD | cytosol | 1.3.8.2 | saur:SABB_01123 | -
4,4'-Diapophytoene:Fad Oxidoreductase | (6E,8E,10E,12E,14E,16E,18E)-2,6,10,15,19,23-hexamethyltetracosa-2,6,8,10,12,14,16,18,22-nonaene + FADH2 -> FAD + (6E,8E,10E,12E,14E,18E)-2,6,10,15,19,23-hexamethyltetracosa-2,6,8,10,12,14,18,22-octaene | cytosol | 1.3.8.2 | saur:SABB_01123 | -
4,4'-Diapophytoene:Fad Oxidoreductase | (6E,8E,10E,12E,14E,18E)-2,6,10,15,19,23-hexamethyltetracosa-2,6,8,10,12,14,18,22-octaene + FADH2 -> FAD + Dehydrosqualene | cytosol | 1.3.8.2 | saur:SABB_01123 | -

Subsystem: staphyloxanthin biosynthesis